One subsystem of AGORA2 Escherichia coli KTE118, a genome-scale metabolic model of Escherichia coli KTE118, version 2.01: 34 reactions and 87 genes.

1. S-(2-Hydroxyacyl)glutathione hydrolase
   H2O + S-(2-Hydroxyacyl)glutathione <-> 2-Hydroxy carboxylate + Reduced glutathione  (cytosol)
   Genes: WP_001305312.1

2. Lactoylglutathione Lyase, EC 4.4.1.5
   Reduced glutathione + methylglyoxal -> (R)-S-lactoylglutathionate(1-)  (cytosol)
   Genes: WP_001237802.1 or A1Y5_RS11910

3. Hydroxyacylglutathione Hydrolase, EC 3.1.2.6
   H2O + (R)-S-lactoylglutathionate(1-) -> Reduced glutathione + H+ + D-lactate  (cytosol)
   Genes: (A1Y5_RS18460 or WP_001052741.1) or WP_001305312.1

4. D-Lactate dehydrogenase irreversible, EC 1.1.2.4, 1.1.2.5
   2 Ferricytochrome c + D-lactate -> 2 Ferrocytochrome C + 2 H+ + Pyruvate  (cytosol)
   Genes: A1Y5_RS12865 or WP_000097372.1 or A1Y5_RS09135

5. 2-aceto-2-hydroxybutanoate synthase, EC 2.2.1.6
   2-Oxobutanoate + H+ + Pyruvate -> (S)-2-Aceto-2-hydroxybutanoate + CO2  (cytosol)
   Genes: WP_000751617.1 or WP_000168473.1 or WP_001387298.1

6. D-Lactate Dehydrogenase, EC 1.1.1.28
   D-lactate + NAD+ <-> H+ + NADH + Pyruvate  (cytosol)
   Genes: (A1Y5_RS12865 or WP_000097372.1 or A1Y5_RS09135) or (A1Y5_RS12865 or WP_000097372.1 or A1Y5_RS09135)

7. pyruvate formate lyase, EC 2.3.1.54
   CoA + Pyruvate -> Acetyl-CoA + Formate  (cytosol)
   Genes: (A1Y5_RS15835 or A1Y5_RS22365 or A1Y5_RS03680 or A1Y5_RS21155) or (A1Y5_RS15830 or A1Y5_RS22360 or A1Y5_RS21160 or A1Y5_RS15430)

8. acetaldehyde dehydrogenase (acetylating), EC 1.2.1.10
   Acetaldehyde + CoA + NAD+ <-> Acetyl-CoA + H+ + NADH  (cytosol)
   Genes: A1Y5_RS13655 or A1Y5_RS07435

9. Acetyl-CoA:carbon-dioxide ligase (ADP-forming), EC 6.4.1.2
   Acetyl-CoA + Carboxybiotin-carboxyl-carrier protein -> Holocarboxylase (biotin covalent bound to Lys residue of apoC) + Malonyl-CoA  (cytosol)
   Genes: A1Y5_RS18580 and A1Y5_RS08250

10. Pyruvate-flavodoxin oxidoreductase (EC 1.2.7.-), EC 1.2.7.1
   Acetyl-CoA + CO2 + Reduced ferredoxin <-> CoA + Oxidized ferredoxin + H+ + Pyruvate  (cytosol)
   Genes: A1Y5_RS12880

11. pyruvate oxidase, EC 1.2.2.2
   H2O + Pyruvate + Ubiquinone-8 -> Acetate + CO2 + Ubiquinol-8  (cytosol)
   Genes: A1Y5_RS15595

12. acetate kinase, EC 2.7.2.1
   Acetate + ATP <-> Acetyl phosphate + ADP  (cytosol)
   Genes: (A1Y5_RS08350 or A1Y5_RS21125 or A1Y5_RS03675 or WP_000095707.1) or (A1Y5_RS03675 or A1Y5_RS21125 or WP_001298325.1)

13. acylphosphatase (2), EC 3.6.1.7
   Acetyl phosphate + H2O -> Acetate + H+ + phosphate  (cytosol)
   Genes: A1Y5_RS15140

14. Pyrophosphate:acetate phosphotransferase
   Acetate + Diphosphate -> Acetyl phosphate + phosphate  (cytosol)
   Genes: WP_000661611.1 or WP_000855406.1 or WP_000037984.1 or A1Y5_RS17060 or A1Y5_RS20385 or WP_000428628.1 or WP_000240546.1 or A1Y5_RS23015 or A1Y5_RS17960

15. phosphotransacetylase, EC 2.3.1.8
   Acetyl-CoA + phosphate <-> Acetyl phosphate + CoA  (cytosol)
   Genes: WP_000584522.1 or A1Y5_RS08345 or WP_000086709.1

16. pyruvate oxidase, EC 1.2.3.3
   H+ + O2 + phosphate + Pyruvate -> Acetyl phosphate + CO2 + Hydrogen peroxide  (cytosol)
   Genes: WP_000815373.1

17. Formate-hydrogen lyase, EC 1.2.1.2, 1.12.1.2
   Formate + H+ -> CO2 + Hydrogen  (cytosol)

18. D-lactate dehydrogenase, EC 1.1.2.4
   D-lactate + Ubiquinone-8 -> Pyruvate + Ubiquinol-8  (cytosol)
   Genes: A1Y5_RS09135 or WP_000097372.1 or A1Y5_RS12865

19. L-Citramalyl-CoA hydro-lyase
   (3S)-citramalyl-CoA(5-) <-> H2O + itaconyl-CoA(5-)  (cytosol)
   Genes: A1Y5_RS00750

20. aldehyde dehydrogenase (aminoacetaldehyde, nad[c]), EC 1.2.1.3
   Aminoacetaldehyde + H2O + NAD+ <-> Glycine + 2 H+ + NADH  (cytosol)
   Genes: WP_001075686.1 or WP_000183978.1 or WP_000997839.1 or WP_000115979.1 or WP_000153502.1

21. (R)-Acetoin racemase
   (R)-Acetoin <-> (S)-Acetoin  (cytosol)
   Genes: WP_000816280.1 or A1Y5_RS02430

22. (S)-alpha-hydroxyglutarate dehydrogenase
   NAD+ + (S)-2-Hydroxyglutarate <-> 2-Oxoglutarate + H+ + NADH  (cytosol)
   Genes: WP_001332164.1 or WP_001331592.1

23. 2-Oxogluterate synthase, EC 1.2.4.2, 1.8.1.4, 2.3.1.61
   CO2 + NADH + Succinyl-CoA -> 2-Oxoglutarate + CoA + NAD+  (cytosol)
   Genes: (A1Y5_RS21780 or A1Y5_RS16290) or A1Y5_RS21770 or (A1Y5_RS21775 or A1Y5_RS16285)

24. alcohol dehydrogenase (glycerol), EC 1.1.1.1
   D-Glyceraldehyde + H+ + NADH <-> Glycerol + NAD+  (cytosol)
   Genes: A1Y5_RS17925 or A1Y5_RS22755 or WP_000234743.1 or A1Y5_RS16470 or WP_000135343.1 or A1Y5_RS12545 or WP_001058819.1 or A1Y5_RS13655 or A1Y5_RS01365 or WP_000737377.1 or WP_000061766.1 or A1Y5_RS20295 or WP_000645197.1

25. Dihydroxyacetone phosphotransferase, EC 2.7.1.121
   glycerone + Phosphoenolpyruvate -> Dihydroxyacetone phosphate + Pyruvate  (cytosol)
   Genes: A1Y5_RS13855 or A1Y5_RS13855 or A1Y5_RS13855 or A1Y5_RS13850 or A1Y5_RS13855 or A1Y5_RS13845

26. Methylglyoxal Synthase, EC 4.2.3.3
   Dihydroxyacetone phosphate -> methylglyoxal + phosphate  (cytosol)
   Genes: A1Y5_RS15165 or WP_001295939.1

27. Lactaldehyde Dehydrogenase, EC 1.2.1.22
   H2O + (S)-lactaldehyde + NAD+ -> 2 H+ + L-lactate + NADH  (cytosol)
   Genes: A1Y5_RS01375 or A1Y5_RS21095 or A1Y5_RS12805

28. S lactate acetaldehyde lyase formate forming
   L-lactate -> Acetaldehyde + Formate  (cytosol)
   Genes: A1Y5_RS19590

29. L-Lactate dehydrogenase, irreversible
   2 Ferricytochrome c + L-lactate -> 2 Ferrocytochrome C + 2 H+ + Pyruvate  (cytosol)
   Genes: A1Y5_RS01295

30. L-Lactate dehydrogenase (ubiquinone), EC 1.1.2.3
   L-lactate + Ubiquinone-8 -> Pyruvate + Ubiquinol-8  (cytosol)
   Genes: A1Y5_RS01295

31. L-Lactate dehydrogenase (menaquinone), EC 1.1.2.3
   L-lactate + Menaquinone 8 -> Menaquinol 8 + Pyruvate  (cytosol)
   Genes: A1Y5_RS01295

32. Lactaldehyde reductase (glycolaldehyde)
   glycolaldehyde + H+ + NADH <-> 1,2-Ethanediol + NAD+  (cytosol)
   Genes: WP_001363011.1 or A1Y5_RS05705

33. Malic Enzyme (NADP), EC 1.1.1.40
   L-malate + NADP+ -> CO2 + NADPH + Pyruvate  (cytosol)
   Genes: WP_000342651.1 or A1Y5_RS07395

34. phosphoenolpyruvate carboxylase, EC 4.1.1.31
   CO2 + H2O + Phosphoenolpyruvate -> H+ + Oxaloacetate + phosphate  (cytosol)
   Genes: WP_001005584.1 or A1Y5_RS22340

Genes: WP_001305312.1, A1Y5_RS00750, WP_001075686.1, WP_000183978.1, WP_000997839.1, WP_000115979.1, WP_000153502.1, A1Y5_RS13655, A1Y5_RS07435, A1Y5_RS18580, A1Y5_RS08250, WP_000751617.1, WP_000168473.1, WP_001387298.1, A1Y5_RS08350, A1Y5_RS21125, A1Y5_RS03675, WP_000095707.1, WP_001298325.1, WP_000816280.1, A1Y5_RS02430, A1Y5_RS15140, WP_001332164.1, WP_001331592.1, A1Y5_RS21780, A1Y5_RS16290, A1Y5_RS21770, A1Y5_RS21775, A1Y5_RS16285, A1Y5_RS17925, A1Y5_RS22755, WP_000234743.1, A1Y5_RS16470, WP_000135343.1, A1Y5_RS12545, WP_001058819.1, A1Y5_RS01365, WP_000737377.1, WP_000061766.1, A1Y5_RS20295, WP_000645197.1, A1Y5_RS13855, A1Y5_RS13850, A1Y5_RS13845, A1Y5_RS12865, WP_000097372.1, A1Y5_RS09135, A1Y5_RS18460, WP_001052741.1, A1Y5_RS19590, A1Y5_RS01375, A1Y5_RS21095, A1Y5_RS12805, WP_001363011.1, A1Y5_RS05705, WP_001237802.1, A1Y5_RS11910, A1Y5_RS01295, WP_000342651.1, A1Y5_RS07395, A1Y5_RS15165, WP_001295939.1, A1Y5_RS15835, A1Y5_RS22365, A1Y5_RS03680, A1Y5_RS21155, A1Y5_RS15830, A1Y5_RS22360, A1Y5_RS21160, A1Y5_RS15430, A1Y5_RS12880, A1Y5_RS15595, WP_001005584.1, A1Y5_RS22340, WP_000661611.1, WP_000855406.1, WP_000037984.1, A1Y5_RS17060, A1Y5_RS20385, WP_000428628.1, WP_000240546.1, A1Y5_RS23015, A1Y5_RS17960, WP_000584522.1, A1Y5_RS08345, WP_000086709.1, WP_000815373.1

Subsystem: Pyruvate metabolism